AGORA2 Staphylococcus aureus subsp aureus 21195: Urea cycle
Organism: Staphylococcus aureus subsp aureus 21195
7 reactions and 6 genes.

- Acetyl-CoA + L-glutamate => N-acetyl-L-glutamate(2-) + Coenzyme A + proton in the cytosol. N-acetylglutamate synthase (EC 2.3.1.1), encoded by 904728.3.556_19_1.peg or 904728.3.556_19_1.peg.
- N(2)-acetyl-L-ornithine + Water <=> Acetate + Ornithine in the cytosol. Acetylornithine deacetylase, reversible (EC 3.5.1.14, 3.5.1.16), encoded by 904728.3.554.peg.
- Carbamoyl phosphate + Ornithine <=> L-citrulline + proton + hydrogenphosphate in the cytosol. ornithine carbamoyltransferase (EC 2.1.3.3), encoded by 904728.3.1411_21.peg or 904728.3.1931_21.peg.
- proton + Ornithine => Carbon dioxide + Putrescine in the cytosol. Ornithine Decarboxylase (EC 4.1.1.17), no gene assigned.
- S-Adenosylmethioninamine + Putrescine => 5-Methylthioadenosine + proton + Spermidine in the cytosol. Spermidine Synthase (EC 2.5.1.16), no gene assigned.
- 2-acetamido-5-oxopentanoate + Nicotinamide adenine dinucleotide phosphate + hydrogenphosphate <=> N-acetyl-L-gamma-glutamyl phosphate(3-) + proton + Nicotinamide adenine dinucleotide phosphate - reduced in the cytosol. N-acetyl-g-glutamyl-phosphate reductase (EC 1.2.1.38), encoded by 904728.3.557.peg.
- L-arginine + Water => Ornithine + Urea in the cytosol. Arginase (EC 3.5.3.1), encoded by SA21195_RS08600.